One subsystem of AGORA 1.03 Coprococcus comes ATCC 27758, a genome-scale metabolic model of Coprococcus comes ATCC 27758: 10 reactions and 8 genes.

- Glyceraldehyde 3-phosphate + proton + pyruvate → carbon dioxide + 1-deoxy-D-xylulose 5-phosphate in the cytosol. 1-deoxy-D-xylulose 5-phosphate synthase (EC 2.2.1.7), encoded by 470146.3.peg.357.
- 1-deoxy-D-xylulose 5-phosphate + proton + Nicotinamide adenine dinucleotide phosphate - reduced ⇌ 2-C-methyl-D-erythritol 4-phosphate + Nicotinamide adenine dinucleotide phosphate in the cytosol. 1-deoxy-D-xylulose reductoisomerase, reversible, encoded by 470146.3.peg.1752.
- 2-C-methyl-D-erythritol 4-phosphate + CTP + proton → 4-(cytidine 5-diphospho)-2-C-methyl-D-erythritol + Diphosphate in the cytosol. 2-C-methyl-D-erythritol 4-phosphate cytidylyltransferase (EC 2.7.7.60), encoded by 470146.3.peg.2357.
- 4-(cytidine 5-diphospho)-2-C-methyl-D-erythritol + ATP → 2-phospho-4-(cytidine 5-diphospho)-2-C-methyl-D-erythritol + ADP + proton in the cytosol. 4-(cytidine 5-diphospho)-2-C-methyl-D-erythritol kinase (EC 2.7.1.148), encoded by 470146.3.peg.235.
- 2-phospho-4-(cytidine 5-diphospho)-2-C-methyl-D-erythritol → 2-C-methyl-D-erythritol 2,4-cyclodiphosphate + CMP in the cytosol. 2-C-methyl-D-erythritol 2,4-cyclodiphosphate synthase (EC 4.6.1.12), encoded by 470146.3.peg.2836.
- 2-C-methyl-D-erythritol 2,4-cyclodiphosphate + Nicotinamide adenine dinucleotide - reduced → 1-hydroxy-2-methyl-2-(E)-butenyl 4-diphosphate + Water + Nicotinamide adenine dinucleotide in the cytosol. 2C-methyl-D-erythritol 2,4 cyclodiphosphate dehydratase, encoded by 470146.3.peg.472.
- 1-hydroxy-2-methyl-2-(E)-butenyl 4-diphosphate + proton + Nicotinamide adenine dinucleotide - reduced → Dimethylallyl diphosphate + Water + Nicotinamide adenine dinucleotide in the cytosol. 1-hydroxy-2-methyl-2-(E)-butenyl 4-diphosphate reductase (dmpp) (EC 1.17.1.2), encoded by 470146.3.peg.3009 and 470146.3.peg.3010.
- 1-hydroxy-2-methyl-2-(E)-butenyl 4-diphosphate + proton + Nicotinamide adenine dinucleotide phosphate - reduced ⇌ Dimethylallyl diphosphate + Water + Nicotinamide adenine dinucleotide phosphate in the cytosol. 4-hydroxy-3-methylbut-2-enyl diphosphate reductase (NADP), reversible, encoded by 470146.3.peg.3009 and 470146.3.peg.3010.
- 1-hydroxy-2-methyl-2-(E)-butenyl 4-diphosphate + proton + Nicotinamide adenine dinucleotide - reduced → Water + Isopentenyl diphosphate + Nicotinamide adenine dinucleotide in the cytosol. 1-hydroxy-2-methyl-2-(E)-butenyl 4-diphosphate reductase (ipdp) (EC 1.17.1.2), encoded by 470146.3.peg.3009 and 470146.3.peg.3010.
- 1-hydroxy-2-methyl-2-(E)-butenyl 4-diphosphate + proton + Nicotinamide adenine dinucleotide phosphate - reduced → Water + Isopentenyl diphosphate + Nicotinamide adenine dinucleotide phosphate in the cytosol. isopentenyl-diphosphateNAD(P)+ oxidoreductase, encoded by 470146.3.peg.3009 and 470146.3.peg.3010.

Genes: 470146.3.peg.235, 470146.3.peg.3009, 470146.3.peg.3010, 470146.3.peg.1752, 470146.3.peg.357, 470146.3.peg.472, 470146.3.peg.2836, 470146.3.peg.2357

Subsystem: Terpenoid backbone biosynthesis